One subsystem of Gut microbiome atlas model msp_0646, a genome-scale metabolic model of [Bacteroides] sp. 43 108 (metagenomic species pangenome msp_0646): 11 reactions.
The model file names no subsystems; reactions are grouped by the subsystem or pathway that their identifiers have in BiGG, VMH, KEGG or MetaCyc, so a group may be only a fragment of its pathway.

1. GTP 7,8-8,9-dihydrolase, EC 3.5.4.16
   H2O + GTP -> Formamidopyrimidine nucleoside triphosphate  (cytosol)

2. Formamidopyrimidine nucleoside triphosphate 7,8-8,9-dihydrolase, EC 3.5.4.16
   H2O + Formamidopyrimidine nucleoside triphosphate <-> Formate + H+ + 2,5-Diaminopyrimidine nucleoside triphosphate  (cytosol)

3. GTP 7,8-8,9-dihydrolase, EC 3.5.4.16, 6.-.-.-
   2,5-Diaminopyrimidine nucleoside triphosphate <-> 2,5-Diamino-6-(5'-triphosphoryl-3',4'-trihydroxy-2'-oxopentyl)- amino-4-oxopyrimidine  (cytosol)

4. 2-Amino-4-hydroxy-6-(erythro-1,2,3-trihydroxypropyl), EC 3.5.4.16
   2,5-Diamino-6-(5'-triphosphoryl-3',4'-trihydroxy-2'-oxopentyl)- amino-4-oxopyrimidine -> H2O + 7,8-Dihydroneopterin 3'-triphosphate  (cytosol)

5. 2-Amino-4-hydroxy-6-(erythro-1,2,3-trihydroxypropyl), EC 3.1.3.1
   3 H2O + 7,8-Dihydroneopterin 3'-triphosphate -> 3 Phosphate + 3 H+ + Dihydroneopterin  (cytosol)

6. 2-Amino-4-hydroxy-6-(D-erythro-1,2,3-trihydroxypropyl)-7,8-, EC 4.1.2.25
   Dihydroneopterin <-> Glycolaldehyde + 6-hydroxymethyl dihydropterin  (cytosol)

7. 2-Amino-4-hydroxy-6-hydroxymethyl-7,8-dihydropteridine:4-, EC 2.5.1.15
   ABEE + 6-hydroxymethyl dihydropterin -> H2O + Dihydropteroate  (cytosol)

8. 7,8-dihydropteroate:L-glutamate ligase (ADP-forming), EC 6.3.2.12, 6.3.2.17
   ATP + L-Glutamate + Dihydropteroate -> ADP + Phosphate + H+ + Dihydrofolate  (cytosol)

9. ATP:2-amino-4-hydroxy-6-hydroxymethyl-7,8-dihydropteridine, EC 2.7.6.3
   ATP + 6-hydroxymethyl dihydropterin -> AMP + 2-Amino-4-hydroxy-6-hydroxymethyl-7-8-dihydropteridinediphosphate  (cytosol)

10. 2-Amino-4-hydroxy-6-hydroxymethyl-7,8-dihydropteridine-, EC 2.5.1.15
   ABEE + 2-Amino-4-hydroxy-6-hydroxymethyl-7-8-dihydropteridinediphosphate -> PPi + Dihydropteroate  (cytosol)

11. Tetrahydrofolate:L-glutamate gamma-ligase (ADP-forming), EC 6.3.2.17
   ATP + L-Glutamate + Tetrahydrofolate -> ADP + Phosphate + H+ + THF-L-glutamate  (cytosol)

Subsystem: Folate biosynthesis